SRR9275180.asm1 (Gibbons-Lab/2021_microbiome_course_data): Fatty acid activation
Organism: an organism or community that the file does not name
7 reactions and 6 genes.
The model file names no subsystems; reactions are grouped by the subsystem or pathway that their identifiers have in BiGG, VMH, KEGG or MetaCyc, so a group may be only a fragment of its pathway.

- ATP + CoA + Hexadecanoate (n-C16:0) => AMP + Palmitoyl-CoA (n-C16:0CoA) + Diphosphate in the cytosol. Fatty acid  CoA ligase  hexadecanoate (EC 6.2.1.3), encoded by k141_32_9 or k141_37_61 or k141_40_20 or k141_41_12 or k141_59_1. Rhea 30751, 30752; KEGG R01280; MetaNetX MNXR99153.
- ATP + CoA + Hexadecenoate (n-C16:1) => AMP + Hexadecenoyl-CoA (n-C16:1CoA) + Diphosphate in the cytosol. Fatty acid  CoA ligase  hexadecenoate, encoded by k141_32_9 or k141_37_61 or k141_40_20 or k141_41_12 or k141_59_1. MetaNetX MNXR99156.
- ATP + CoA + Octadecanoate (n-C18:0) => AMP + Diphosphate + Stearoyl-CoA (n-C18:0CoA) in the cytosol. Fatty acid  CoA ligase  octadecanoate (EC 6.2.1.3), encoded by k141_32_9 or k141_37_61 or k141_40_20 or k141_41_12 or k141_59_1. Rhea 33615, 33616; MetaNetX MNXR99164.
- ATP + CoA + Octadecenoate (n-C18:1) => AMP + Octadecenoyl-CoA (n-C18:1CoA) + Diphosphate in the cytosol. Fatty acid  CoA ligase  octadecenoate, encoded by k141_32_9 or k141_37_61 or k141_40_20 or k141_41_12 or k141_56_1 or k141_59_1. MetaNetX MNXR99168.
- ATP + CoA + Vaccenic acid => AMP + Diphosphate + Vaccenyl coenzyme A in the cytosol. Fatty-acid--CoA ligase, encoded by k141_32_9 or k141_59_1. MetaNetX MNXR99170.
- ATP + CoA + Linoleic acid (all cis C18:2) n-6 => AMP + Linoleic coenzyme A + Diphosphate in the cytosol. Linoleic acid:CoA ligase (AMP-forming) (EC 6.2.1.3), encoded by k141_32_9 or k141_37_61 or k141_40_20 or k141_41_12 or k141_59_1. Rhea 33651, 33652; MetaNetX MNXR99175.
- ATP + CoA + Octanoate (n-C8:0) => AMP + Octanoyl-CoA (n-C8:0CoA) + Diphosphate in the cytosol. Fatty-acid--CoA ligase (octanoate) (EC 6.2.1.3), encoded by k141_32_9 or k141_37_61 or k141_40_20 or k141_41_12 or k141_59_1. Rhea 33631, 33632; MetaNetX MNXR99205.